Organism: Bos taurus
Category: Metabolic

## Summary
A triglyceride (TG, triacylglycerol, TAG, or triacylglyceride) is an ester derived from glycerol and three fatty acids. Triglycerides are the main constituents of body fat in humans and other animals, as well as vegetable fat. They are also present in the blood to enable the bidirectional transference of adipose fat and blood glucose from the liver, and are a major component of human skin oils (Wikipedia). De novo biosynthesis of triglycerides is also known as the phosphatidic acid pathway, and it is mainly associated with the liver and adipose tissue. All membrane-localized enzymes are coloured dark green in the image. First, dihydroxyacetone phosphate (or glycerone phosphate) from glycolysis is used by the cytosolic enzyme glycerol-3-phosphate dehydrogenase [NAD(+)] to synthesize sn-glycerol 3-phosphate. Second, the mitochondrial outer membrane enzyme glycerol-3-phosphate acyltransferase esterifies an acyl-group to the sn-1 position of sn-glycerol 3-phosphate to form 1-acyl-sn-glycerol 3-phosphate (lysophosphatidic acid or LPA). The next three steps are localized to the endoplasmic reticulum membrane. The enzyme 1-acyl-sn-glycerol-3-phosphate acyltransferase converts LPA into phosphatidic acid (1,2-diacyl-sn-glycerol 3-phosphate) by esterifying an acyl-group to the sn-2 position of the glycerol backbone. Next, magnesium-dependent phosphatidate phosphatase catalyzes the conversion of phosphatidic acid into diacylglycerol. Last, the enzyme diacylglycerol O-acyltransferase synthesizes triacylglycerol from diacylglycerol and a fatty acyl-CoA.

## Reactions
1. NADH + Dihydroxyacetone phosphate + Hydrogen Ion => NAD + Glycerol 3-phosphate; catalyst: Glycerol-3-phosphate dehydrogenase [NAD(+)], cytoplasmic (GPD1)
2. Linoleoyl-CoA + Glycerol 3-phosphate => Coenzyme A + LPA(18:2(9Z,12Z)/0:0); catalyst: Dihydroxyacetone phosphate acyltransferase (GNPAT)
3. Transport: LPA(18:2(9Z,12Z)/0:0) [Mitochondrial Outer Membrane] => LPA(18:2(9Z,12Z)/0:0) [Endoplasmic Reticulum Membrane]
4. LPA(18:2(9Z,12Z)/0:0) + Stearidonoyl-CoA => Coenzyme A + PA(18:2(9Z,12Z)/18:4(6Z,9Z,12Z,15Z)); catalyst: 1-acyl-sn-glycerol-3-phosphate acyltransferase alpha (AGPAT1)
5. Water + PA(18:2(9Z,12Z)/18:4(6Z,9Z,12Z,15Z)) => DG(18:2(9Z,12Z)/18:4(6Z,9Z,12Z,15Z)/0:0) + Phosphate; catalyst: Lipin 1 (LPIN1)
6. DG(18:2(9Z,12Z)/18:4(6Z,9Z,12Z,15Z)/0:0) + Docosahexaenoyl-CoA => Coenzyme A + TG(18:2(9Z,12Z)/18:4(6Z,9Z,12Z,15Z)/22:6(4Z,7Z,10Z,13Z,16Z,19Z)); catalyst: Diacylglycerol O-acyltransferase 1 (DGAT1)

## Linked pathways
Glycolysis via Dihydroxyacetone phosphate

## Proteins
Glycerol-3-phosphate dehydrogenase [NAD(+)], cytoplasmic (GPD1, Q5EA88); Dihydroxyacetone phosphate acyltransferase (GNPAT, A4IF87); Lipin 1 (LPIN1, E1BPE8); Diacylglycerol O-acyltransferase 1 (DGAT1, Q8MK44); 1-acyl-sn-glycerol-3-phosphate acyltransferase alpha (AGPAT1, Q95JH2)

## Metabolites
Coenzyme A; DG(18:2(9Z,12Z)/18:4(6Z,9Z,12Z,15Z)/0:0); Dihydroxyacetone phosphate; Docosahexaenoyl-CoA; Glycerol 3-phosphate; Hydrogen Ion; LPA(18:2(9Z,12Z)/0:0); Linoleoyl-CoA; NAD; NADH; PA(18:2(9Z,12Z)/18:4(6Z,9Z,12Z,15Z)); Phosphate; Stearidonoyl-CoA; TG(18:2(9Z,12Z)/18:4(6Z,9Z,12Z,15Z)/22:6(4Z,7Z,10Z,13Z,16Z,19Z)); Water

Pathway: De Novo Triacylglycerol Biosynthesis TG(18:2(9Z,12Z)/18:4(6Z,9Z,12Z,15Z)/22:6(4Z,7Z,10Z,13Z,16Z,19Z)) (SMP0075455, PW076471)